One subsystem of EMBL GEMs Porphyromonas endodontalis ATCC 35406, a genome-scale metabolic model of Porphyromonas endodontalis ATCC 35406: 4 reactions and 2 genes.
The model file names no subsystems; reactions are grouped by the subsystem or pathway that their identifiers have in BiGG, VMH, KEGG or MetaCyc, so a group may be only a fragment of its pathway.

reaction | equation | compartment | EC | gene rule | PMID
ATP-Citrate lyase | ATP + Citrate + CoA -> Acetyl-CoA + ADP + Oxaloacetate + Phosphate | cytosol | 4.1.3.6 | - | -
Malate dehydrogenase | L-Malate + NAD+ <-> H+ + NADH + Oxaloacetate | cytosol | 1.1.1.37 | LA319_RS02330 [WP_004333836_1] | -
Oxoglutarate dehydrogenase (dihydrolipoamide S-succinyltransferase) | CoA + S Succinyldihydrolipoamide -> Succinyl-CoA + Dihydrolipoamide | cytosol | 2.3.1.61 | - | -
2 oxoglutarate decarboxylase | 2-Oxoglutarate + H+ -> CO2 + Succinic semialdehyde | cytosol | 4.1.1.71 | LA319_RS02825 [WP_004333743_1] | -

Genes: LA319_RS02330, LA319_RS02825

Subsystem: Citric Acid Cycle